Terpenoid backbone biosynthesis in an organism or community that the file does not name
Subsystem of SRR9205536.asm1 (Gibbons-Lab/2021_microbiome_course_data), a genome-scale metabolic model of an organism or community that the file does not name. It holds 4 reactions and 3 genes.
The model file names no subsystems; reactions are grouped by the subsystem or pathway that their identifiers have in BiGG, VMH, KEGG or MetaCyc, so a group may be only a fragment of its pathway.

reaction | equation | compartment | EC | gene rule | PMID
Geranylgeranyltranstransferase | Geranylgeranyl diphosphate + Isopentenyl diphosphate -> All trans Pentaprenyl diphosphate + Diphosphate | cytosol | 2.5.1.81 | k141_37_195 or k141_68_117 | -
Trans pentaprenyltranstransferase | Isopentenyl diphosphate + All trans Pentaprenyl diphosphate -> All trans Hexaprenyl diphosphate + Diphosphate | cytosol | 2.5.1.- | k141_37_195 | -
MECDPDH4E | 2-C-methyl-D-erythritol 2,4-cyclodiphosphate + Reduced ferredoxin + H+ <-> Oxidized ferredoxin + 1-hydroxy-2-methyl-2-(E)-butenyl 4-diphosphate + H2O | cytosol | - | k141_68_126 | -
2C-methyl-D-erythritol 2,4 cyclodiphosphate dehydratase | 2-C-methyl-D-erythritol 2,4-cyclodiphosphate + NADPH -> 1-hydroxy-2-methyl-2-(E)-butenyl 4-diphosphate + H2O + NADP+ | cytosol | - | k141_68_126 | -